Naive_SpecificModel_matlab (HelikarLab/COMO): Peptide metabolism
Organism: Homo sapiens
242 reactions.

1. Metabolism (Formation/Degradation) of AlaArgCys
   Alanyl-Arginyl-Cysteine + 2 H2O <-> L-Alanine + L-Arginine + L-Cysteine  (cytoplasm)

2. Metabolism (Formation/Degradation) of AlaArgGly
   Alanyl-Arginyl-Glycine + 2 H2O <-> L-Alanine + L-Arginine + Glycine  (cytoplasm)

3. Metabolism (Formation/Degradation) of AlaAsnLeu
   Alanyl-Asparaginyl-Leucine + 2 H2O <-> L-Alanine + L-Asparagine + L-Leucine  (cytoplasm)

4. Metabolism (Formation/Degradation) of AlaGlyLys
   Alanyl-Glycyl-Lysine + 2 H2O <-> L-Alanine + Glycine + L-Lysine  (cytoplasm)

5. Metabolism (Formation/Degradation) of AlaHisAla
   Alanyl-Histidyl-Alanine + 2 H2O <-> 2 L-Alanine + L-Histidine  (cytoplasm)

6. Metabolism (Formation/Degradation) of AlaLysThr
   Alanyl-Lysine-Threonine + 2 H2O <-> L-Alanine + L-Lysine + L-Threonine  (cytoplasm)

7. Metabolism (Formation/Degradation) of ArgAlaPhe
   Arginyl-Alanine-Phenylalanine + 2 H2O <-> L-Alanine + L-Arginine + L-Phenylalanine  (cytoplasm)

8. Metabolism (Formation/Degradation) of ArgAlaThr
   Arginyl-Alanyl-Threonine + 2 H2O <-> L-Alanine + L-Arginine + L-Threonine  (cytoplasm)

9. Metabolism (Formation/Degradation) of AspAlaArg
   Asparaginyl-Alanyl-Arginine + 2 H2O <-> L-Alanine + L-Arginine + L-Aspartate  (cytoplasm)

10. Metabolism (Formation/Degradation) of GluTrpAla
   Glutamyl-Tryptophanyl-Alanine + 2 H2O <-> L-Alanine + L-Glutamate + L-Tryptophan  (cytoplasm)

11. Metabolism (Formation/Degradation) of HisGlnAla
   2 H2O + Histidyl-Glutaminyl-Alanine <-> L-Alanine + L-Glutamine + L-Histidine  (cytoplasm)

12. Metabolism (Formation/Degradation) of HisLysAla
   2 H2O + Histidyl-Lysyl-Alanine <-> L-Alanine + L-Histidine + L-Lysine  (cytoplasm)

13. Metabolism (Formation/Degradation) of LeuAlaArg
   2 H2O + Leucyl-Alanyl-Arginine <-> L-Alanine + L-Arginine + L-Leucine  (cytoplasm)

14. Metabolism (Formation/Degradation) of PheLysAla
   2 H2O + Phenylalanyl-Lysyl-Alanine <-> L-Alanine + L-Lysine + L-Phenylalanine  (cytoplasm)

15. Metabolism (Formation/Degradation) of SerArgAla
   2 H2O + Seryl-Arginyl-Alanine <-> L-Alanine + L-Arginine + L-Serine  (cytoplasm)

16. Metabolism (Formation/Degradation) of TrpAlaPro
   2 H2O + Tryptophanyl-Alanyl-Proline <-> L-Alanine + L-Proline + L-Tryptophan  (cytoplasm)

17. Metabolism (Formation/Degradation) of TrpArgAla
   2 H2O + Tryptophanyl-Arginyl-Alanine <-> L-Alanine + L-Arginine + L-Tryptophan  (cytoplasm)

18. Metabolism (Formation/Degradation) of TyrAlaPhe
   2 H2O + Tyrosyl-Alaninyl-Phenylalanine <-> L-Alanine + L-Phenylalanine + L-Tyrosine  (cytoplasm)

19. Metabolism (Formation/Degradation) of TyrAla
   H2O + Tyrosyl-Alanine <-> L-Alanine + L-Tyrosine  (cytoplasm)

20. Metabolism (Formation/Degradation) of ArgtyrVal
   Argtyrval + 2 H2O <-> L-Arginine + L-Tyrosine + L-Valine  (cytoplasm)

21. Metabolism (Formation/Degradation) of ArgAlaAla
   D-Alanyl-D-Alanine + L-Arginine <-> Arginyl-Alanyl-Alanine + H2O  (cytoplasm)

22. Metabolism (Formation/Degradation) of ArgArgLys
   Arginyl-Arginyl-Lysine + 2 H2O <-> 2 L-Arginine + L-Lysine  (cytoplasm)

23. Metabolism (Formation/Degradation) of ArgArgMet
   Arginyl-Arginyl-Metheonine + 2 H2O <-> 2 L-Arginine + L-Methionine  (cytoplasm)

24. Metabolism (Formation/Degradation) of ArgArg
   Arginyl-Arginine + H2O <-> 2 L-Arginine  (cytoplasm)

25. Metabolism (Formation/Degradation) of ArgCysGly
   Arginyl-Cystinyl-Glycine + 2 H2O <-> L-Arginine + L-Cysteine + Glycine  (cytoplasm)

26. Metabolism (Formation/Degradation) of ArgCysSer
   Arginyl-Cystinyl-Serine + 2 H2O <-> L-Arginine + L-Cysteine + L-Serine  (cytoplasm)

27. Metabolism (Formation/Degradation) of ArgGluGlu
   Arginyl-Glutamyl-Glutamate + 2 H2O <-> L-Arginine + 2 L-Glutamate  (cytoplasm)

28. Metabolism (Formation/Degradation) of ArgGluPro
   Arginyl-Glutamyl-Proline + 2 H2O <-> L-Arginine + L-Glutamate + L-Proline  (cytoplasm)

29. Metabolism (Formation/Degradation) of ArgGlyGly
   L-Arginine + Glycyl-Glycine <-> Arginyl-Glycyl-Glycine + H2O  (cytoplasm)

30. Metabolism (Formation/Degradation) of ArgHisThr
   Arginyl-Histidyl-Threonine + 2 H2O <-> L-Arginine + L-Histidine + L-Threonine  (cytoplasm)

31. Metabolism (Formation/Degradation) of ArgLeuPhe
   Arginyl-Leucyl-Phenylalanine + 2 H2O <-> L-Arginine + L-Leucine + L-Phenylalanine  (cytoplasm)

32. Metabolism (Formation/Degradation) of ArgLysAsp
   Arginyl-Lysyl-Aspartate + 2 H2O <-> L-Arginine + L-Aspartate + L-Lysine  (cytoplasm)

33. Metabolism (Formation/Degradation) of ArgPheArg
   Arginyl-Phenylalanine-Arginine + 2 H2O <-> 2 L-Arginine + L-Phenylalanine  (cytoplasm)

34. Metabolism (Formation/Degradation) of ArgProMet
   Arginyl-Prolyl-Methionine + 2 H2O <-> L-Arginine + L-Methionine + L-Proline  (cytoplasm)

35. Metabolism (Formation/Degradation) of ArgProThr
   Arginyl-Prolyl-Threonine + 2 H2O <-> L-Arginine + L-Proline + L-Threonine  (cytoplasm)

36. Metabolism (Formation/Degradation) of ArgSerSer
   Arginyl-Seryl-Serine + 2 H2O <-> L-Arginine + 2 L-Serine  (cytoplasm)

37. Metabolism (Formation/Degradation) of ArgValCys
   Arginyl-Valyl-Cysteine + 2 H2O <-> L-Arginine + L-Cysteine + L-Valine  (cytoplasm)

38. Metabolism (Formation/Degradation) of ArgValTrp
   Arginyl-Valyl-Tryptophan + 2 H2O <-> L-Arginine + L-Tryptophan + L-Valine  (cytoplasm)

39. Metabolism (Formation/Degradation) of AsnAsnArg
   Asparaginyl-Asparaginyl-Arginine + 2 H2O <-> L-Arginine + 2 L-Asparagine  (cytoplasm)

40. Metabolism (Formation/Degradation) of GluArgLeu
   Glutaminyl-Arginyl-Leucine + 2 H2O <-> L-Arginine + L-Glutamate + L-Leucine  (cytoplasm)

41. Metabolism (Formation/Degradation) of HisArgCys
   2 H2O + Histidyl-Arginyl-Cysteine <-> L-Arginine + L-Cysteine + L-Histidine  (cytoplasm)

42. Metabolism (Formation/Degradation) of HisArgSer
   2 H2O + Histidyl-Arginyl-Serine <-> L-Arginine + L-Histidine + L-Serine  (cytoplasm)

43. Metabolism (Formation/Degradation) of HisPheArg
   2 H2O + Histidyl-Phenylalanyl-Arginine <-> L-Arginine + L-Histidine + L-Phenylalanine  (cytoplasm)

44. Metabolism (Formation/Degradation) of IleArgIle
   2 H2O + Isoleucyl-Arginyl-Isoleucine <-> L-Arginine + 2 L-Isoleucine  (cytoplasm)

45. Metabolism (Formation/Degradation) of IleGlyArg
   2 H2O + Isolecyl-Glycyl-Arginine <-> L-Arginine + Glycine + L-Isoleucine  (cytoplasm)

46. Metabolism (Formation/Degradation) of IleSerArg
   2 H2O + Isolecyl-Seryl-Arginine <-> L-Arginine + L-Isoleucine + L-Serine  (cytoplasm)

47. Metabolism (Formation/Degradation) of LeuProArg
   2 H2O + Leucyl-Prolyl-Arginine <-> L-Arginine + L-Leucine + L-Proline  (cytoplasm)

48. Metabolism (Formation/Degradation) of LeuTrpArg
   2 H2O + Leucyl-Tryptophanyl-Arginine <-> L-Arginine + L-Leucine + L-Tryptophan  (cytoplasm)

49. Metabolism (Formation/Degradation) of LysArgLeu
   2 H2O + H+ + Lysyl-Arginyl-Leucine <-> L-Arginine + L-Leucine + L-Lysine  (cytoplasm)

50. Metabolism (Formation/Degradation) of LysTrpArg
   2 H2O + Lysyl-Tryptophanyl-Arginine <-> L-Arginine + L-Lysine + L-Tryptophan  (cytoplasm)

51. Metabolism (Formation/Degradation) of MetArgLeu
   2 H2O + Methionyl-Arginyl-Leucine <-> L-Arginine + L-Leucine + L-Methionine  (cytoplasm)

52. Metabolism (Formation/Degradation) of MetGlyArg
   2 H2O + Methionyl-Glycyl-Arginine <-> L-Arginine + Glycine + L-Methionine  (cytoplasm)

53. Metabolism (Formation/Degradation) of MetPheArg
   2 H2O + Methionyl-Phenylalanyl-Arginine <-> L-Arginine + L-Methionine + L-Phenylalanine  (cytoplasm)

54. Metabolism (Formation/Degradation) of PheProArg
   2 H2O + Phenylalanyl-Prolyl-Arginine <-> L-Arginine + L-Phenylalanine + L-Proline  (cytoplasm)

55. Metabolism (Formation/Degradation) of ProArgAsp
   2 H2O + Prolyl-Arginyl-Aspartate <-> L-Arginine + L-Aspartate + L-Proline  (cytoplasm)

56. Metabolism (Formation/Degradation) of ProArgCys
   2 H2O + Prolyl-Arginyl-Cysteine <-> L-Arginine + L-Cysteine + L-Proline  (cytoplasm)

57. Metabolism (Formation/Degradation) of ProLeuArg
   2 H2O + Prolyl-Leucyl-Arginine <-> L-Arginine + L-Leucine + L-Proline  (cytoplasm)

58. Metabolism (Formation/Degradation) of ProProArg
   2 H2O + Prolyl-Prolyl-Arginine <-> L-Arginine + 2 L-Proline  (cytoplasm)

59. Metabolism (Formation/Degradation) of SerArgTrp
   2 H2O + Seryl-Arginyl-Tryptophan <-> L-Arginine + L-Serine + L-Tryptophan  (cytoplasm)

60. Metabolism (Formation/Degradation) of SerCysArg
   2 H2O + Seryl-Cysteinyl-Arginine <-> L-Arginine + L-Cysteine + L-Serine  (cytoplasm)

61. Metabolism (Formation/Degradation) of ThrArgtyr
   2 H2O + Threonyl-Arginyl-Tyrosine <-> L-Arginine + L-Threonine + L-Tyrosine  (cytoplasm)

62. Metabolism (Formation/Degradation) of ThrIleArg
   2 H2O + Threonyl-Isoleucyl-Arginine <-> L-Arginine + L-Isoleucine + L-Threonine  (cytoplasm)

63. Metabolism (Formation/Degradation) of ThrMetArg
   2 H2O + Threonyl-Methionyl-Arginine <-> L-Arginine + L-Methionine + L-Threonine  (cytoplasm)

64. Metabolism (Formation/Degradation) of ThrPheArg
   2 H2O + Threonyl-Phenylalanyl-Arginine <-> L-Arginine + L-Phenylalanine + L-Threonine  (cytoplasm)

65. Metabolism (Formation/Degradation) of ThrSerArg
   2 H2O + Threonyl-Seryl-Arginine <-> L-Arginine + L-Serine + L-Threonine  (cytoplasm)

66. Metabolism (Formation/Degradation) of ThrThrArg
   2 H2O + Threonyl-Threonyl-Arginine <-> L-Arginine + 2 L-Threonine  (cytoplasm)

67. Metabolism (Formation/Degradation) of TrpMetArg
   2 H2O + Tryptophanyl-Methionyl-Arginine <-> L-Arginine + L-Methionine + L-Tryptophan  (cytoplasm)

68. Metabolism (Formation/Degradation) of TyrArgGlu
   2 H2O + Tyrosyl-Arginyl-Glutamate <-> L-Arginine + L-Glutamate + L-Tyrosine  (cytoplasm)

69. Metabolism (Formation/Degradation) of TyrArgSer
   2 H2O + Tyrosyl-Arginyl-Serine <-> L-Arginine + L-Serine + L-Tyrosine  (cytoplasm)

70. Metabolism (Formation/Degradation) of TyrAspArg
   2 H2O + Tyrosyl-Aspartyl-Arginine <-> L-Arginine + L-Aspartate + L-Tyrosine  (cytoplasm)

71. Metabolism (Formation/Degradation) of TyrLeuArg
   2 H2O + Tyrosyl-Leucyl-Arginine <-> L-Arginine + L-Leucine + L-Tyrosine  (cytoplasm)

72. Metabolism (Formation/Degradation) of ValArgGly
   2 H2O + Valyl-Arginyl-Glycine <-> L-Arginine + Glycine + L-Valine  (cytoplasm)

73. Metabolism (Formation/Degradation) of ValPheArg
   2 H2O + Valyl-Phenylalanyl-Arginine <-> L-Arginine + L-Phenylalanine + L-Valine  (cytoplasm)

74. Metabolism (Formation/Degradation) of ValSerArg
   2 H2O + Valyl-Seryl-Arginine <-> L-Arginine + L-Serine + L-Valine  (cytoplasm)

75. Metabolism (Formation/Degradation) of CysSerMet
   Cystyl-Seryl-Methionine + 2 H2O <-> L-Cysteine + L-Methionine + L-Serine  (cytoplasm)

76. Metabolism (Formation/Degradation) of AsnCysCys
   Asparaginyl-Cysteinyl-Cysteine + 2 H2O <-> L-Asparagine + 2 L-Cysteine  (cytoplasm)

77. Metabolism (Formation/Degradation) of AsnMetPro
   Asparaginyl-Methionyl-Proline + 2 H2O <-> L-Asparagine + L-Methionine + L-Proline  (cytoplasm)

78. Metabolism (Formation/Degradation) of AsnPheAsp
   Asparaginyl-Phenylalanyl-Aspartate + 2 H2O <-> L-Asparagine + L-Aspartate + L-Phenylalanine  (cytoplasm)

79. Metabolism (Formation/Degradation) of AsnPheCys
   Asparaginyl-Phenylalanyl-Cysteine + 2 H2O <-> L-Asparagine + L-Cysteine + L-Phenylalanine  (cytoplasm)

80. Metabolism (Formation/Degradation) of AsntyrGly
   Asparaginyl-Tyrosyl-Glycine + 2 H2O <-> L-Asparagine + Glycine + L-Tyrosine  (cytoplasm)

81. Metabolism (Formation/Degradation) of AsntyrPhe
   Asparaginyl-Tyrosyl-Phenylalanine + 2 H2O <-> L-Asparagine + L-Phenylalanine + L-Tyrosine  (cytoplasm)

82. Metabolism (Formation/Degradation) of AsntyrThr
   Asparaginyl-Tyrosyl-Threonine + 2 H2O <-> L-Asparagine + L-Threonine + L-Tyrosine  (cytoplasm)

83. Metabolism (Formation/Degradation) of AspAsnGlu
   Aspartyl-Asparaginyl-Glutamate + 2 H2O <-> L-Asparagine + L-Aspartate + L-Glutamate  (cytoplasm)

84. Metabolism (Formation/Degradation) of AspValAsn
   Aspartyl-Valyl-Asparagine + 2 H2O <-> L-Asparagine + L-Aspartate + L-Valine  (cytoplasm)

85. Metabolism (Formation/Degradation) of CysAsnMet
   Cystyl-Asparaginyl-Methionine + 2 H2O <-> L-Asparagine + L-Cysteine + L-Methionine  (cytoplasm)

86. Metabolism (Formation/Degradation) of CystyrAsn
   Cystyl-Tyrosyl-Asparagine + 2 H2O <-> L-Asparagine + L-Cysteine + L-Tyrosine  (cytoplasm)

87. Metabolism (Formation/Degradation) of GlnAsnGln
   Glutaminyl-Asparaginyl-Glutamine + 2 H2O <-> L-Asparagine + 2 L-Glutamine  (cytoplasm)

88. Metabolism (Formation/Degradation) of GluAsnLeu
   Glutaminyl-Asparaginyl-Leucine + 2 H2O <-> L-Asparagine + L-Glutamate + L-Leucine  (cytoplasm)

89. Metabolism (Formation/Degradation) of GlyHisAsn
   Glycyl-Histidyl-Asparagine + 2 H2O <-> L-Asparagine + Glycine + L-Histidine  (cytoplasm)

90. Metabolism (Formation/Degradation) of IleAsnHis
   2 H2O + Isoleucyl-Asparaginyl-Histidine <-> L-Asparagine + L-Histidine + L-Isoleucine  (cytoplasm)

91. Metabolism (Formation/Degradation) of LeuAsnAsp
   2 H2O + Leucyl-Asparaginyl-Aspartate <-> L-Asparagine + L-Aspartate + L-Leucine  (cytoplasm)

92. Metabolism (Formation/Degradation) of MetAsntyr
   2 H2O + Methionyl-Asparaginyl-Tyrosine <-> L-Asparagine + L-Methionine + L-Tyrosine  (cytoplasm)

93. Metabolism (Formation/Degradation) of PheAsnMet
   2 H2O + Phenylalanyl-Asparaginyl-Methionine <-> L-Asparagine + L-Methionine + L-Phenylalanine  (cytoplasm)

94. Metabolism (Formation/Degradation) of PhePheAsn
   2 H2O + Phenylalanyl-Phenylalaninyl-Asparagine <-> L-Asparagine + 2 L-Phenylalanine  (cytoplasm)

95. Metabolism (Formation/Degradation) of ProAsnCys
   2 H2O + Prolyl-Asparaginyl-Cysteine <-> L-Asparagine + L-Cysteine + L-Proline  (cytoplasm)

96. Metabolism (Formation/Degradation) of ThrAsntyr
   2 H2O + Threonyl-Asparaginyl-Tyrosine <-> L-Asparagine + L-Threonine + L-Tyrosine  (cytoplasm)

97. Metabolism (Formation/Degradation) of ValHisAsn
   2 H2O + Valyl-Histidyl-Asparagine <-> L-Asparagine + L-Histidine + L-Valine  (cytoplasm)

98. Metabolism (Formation/Degradation) of AspHisCys
   Aspartyl-Histidyl-Cysteine + 2 H2O <-> L-Aspartate + L-Cysteine + L-Histidine  (cytoplasm)

99. Metabolism (Formation/Degradation) of AspGluPro
   Aspartyl-Glutamyl-Proline + 2 H2O <-> L-Aspartate + L-Glutamate + L-Proline  (cytoplasm)

100. Metabolism (Formation/Degradation) of AspGlu
   Aspartyl-Glutamate + H2O <-> L-Aspartate + L-Glutamate  (cytoplasm)

101. Metabolism (Formation/Degradation) of AspGluTrp
   Aspartyl-Glutamyl-Tryptophan + 2 H2O <-> L-Aspartate + L-Glutamate + L-Tryptophan  (cytoplasm)

102. Metabolism (Formation/Degradation) of AspHisPro
   Aspartyl-Histidyl-Proline + 2 H2O <-> L-Aspartate + L-Histidine + L-Proline  (cytoplasm)

103. Metabolism (Formation/Degradation) of AspLysGlu
   Aspartyl-Lysyl-Glutamate + 2 H2O <-> L-Aspartate + L-Glutamate + L-Lysine  (cytoplasm)

104. Metabolism (Formation/Degradation) of AspLysHis
   Aspartyl-Lysyl-Histidine + 2 H2O <-> L-Aspartate + L-Histidine + L-Lysine  (cytoplasm)

105. Metabolism (Formation/Degradation) of AspMetAsp
   Aspartyl-Methionyl-Aspartate + 2 H2O <-> 2 L-Aspartate + L-Methionine  (cytoplasm)

106. Metabolism (Formation/Degradation) of AspProLys
   Aspartyl-Prolyl-Lysine + 2 H2O <-> L-Aspartate + L-Lysine + L-Proline  (cytoplasm)

107. Metabolism (Formation/Degradation) of CysAspPhe
   Cystyl-Aspartyl-Phenylalanine + 2 H2O <-> L-Aspartate + L-Cysteine + L-Phenylalanine  (cytoplasm)

108. Metabolism (Formation/Degradation) of HisAsp
   H2O + Histidyl-Aspartate <-> L-Aspartate + L-Histidine  (cytoplasm)

109. Metabolism (Formation/Degradation) of IleAsp
   H2O + Isolecyl-Aspartate <-> L-Aspartate + L-Isoleucine  (cytoplasm)

110. Metabolism (Formation/Degradation) of LeuAspLys
   2 H2O + Leucyl-Aspartyl-Lysine <-> L-Aspartate + L-Leucine + L-Lysine  (cytoplasm)

111. Metabolism (Formation/Degradation) of PheAsp
   H2O + Phenylalanyl-Aspartate <-> L-Aspartate + L-Phenylalanine  (cytoplasm)

112. Metabolism (Formation/Degradation) of PheLeuAsp
   2 H2O + Phenylalanyl-Leucyl-Aspartate <-> L-Aspartate + L-Leucine + L-Phenylalanine  (cytoplasm)

113. Metabolism (Formation/Degradation) of TrpAspAsp
   2 H2O + Tryptophanyl-Aspartyl-Aspartate <-> 2 L-Aspartate + L-Tryptophan  (cytoplasm)

114. Metabolism (Formation/Degradation) of TrpGlyAsp
   2 H2O + Tryptophanyl-Glycyl-Aspartate <-> L-Aspartate + Glycine + L-Tryptophan  (cytoplasm)

115. Metabolism (Formation/Degradation) of TrpValAsp
   2 H2O + Tryptophanyl-Valyl-Aspartate <-> L-Aspartate + L-Tryptophan + L-Valine  (cytoplasm)

116. Metabolism (Formation/Degradation) of CysGluTrp
   Cystyl-Glutamyl-Tryptophan + 2 H2O <-> L-Cysteine + L-Glutamate + L-Tryptophan  (cytoplasm)

117. Metabolism (Formation/Degradation) of CysCys
   Cystyl-Cysteine + H2O <-> 2 L-Cysteine  (cytoplasm)

118. Metabolism (Formation/Degradation) of CysGlnMet
   Cystyl-Glutaminyl-Methionine + 2 H2O <-> L-Cysteine + L-Glutamine + L-Methionine  (cytoplasm)

119. Metabolism (Formation/Degradation) of CysGluHis
   Cystyl-Glutamyl-Histidine + 2 H2O <-> L-Cysteine + L-Glutamate + L-Histidine  (cytoplasm)

120. Metabolism (Formation/Degradation) of CysLeuThr
   Cystyl-Leucyl-Threonine + 2 H2O <-> L-Cysteine + L-Leucine + L-Threonine  (cytoplasm)

121. Metabolism (Formation/Degradation) of GlyLysCys
   Glycyl-Lysyl-Cysteine + 2 H2O <-> L-Cysteine + Glycine + L-Lysine  (cytoplasm)

122. Metabolism (Formation/Degradation) of HisCysCys
   2 H2O + Histidyl-Cystyl-Cysteine <-> 2 L-Cysteine + L-Histidine  (cytoplasm)

123. Metabolism (Formation/Degradation) of LysCysHis
   2 H2O + Lysyl-Cysteinyl-Histidine <-> L-Cysteine + L-Histidine + L-Lysine  (cytoplasm)

124. Metabolism (Formation/Degradation) of ProCys
   H2O + Prolyl-Cysteine <-> L-Cysteine + L-Proline  (cytoplasm)

125. Metabolism (Formation/Degradation) of TyrCysGly
   2 H2O + Tyrosyl-Cysteinyl-Glycine <-> L-Cysteine + Glycine + L-Tyrosine  (cytoplasm)

126. Metabolism (Formation/Degradation) of TyrCysThr
   2 H2O + Tyrosyl-Cysteinyl-Threonine <-> L-Cysteine + L-Threonine + L-Tyrosine  (cytoplasm)

127. Metabolism (Formation/Degradation) of GluThrLys
   Glutamyl-Threonyl-Lysine + 2 H2O <-> L-Glutamate + L-Lysine + L-Threonine  (cytoplasm)

128. Metabolism (Formation/Degradation) of GlnProGlu
   Glutaminyl-Prolyl-Glutamate + 2 H2O <-> L-Glutamine + L-Glutamate + L-Proline  (cytoplasm)

129. Metabolism (Formation/Degradation) of GlnHisHis
   Glutaminyl-Histidyl-Histidine + 2 H2O <-> L-Glutamine + 2 L-Histidine  (cytoplasm)

130. Metabolism (Formation/Degradation) of GlnHisLys
   Glutaminyl-Histidyl-Lysine + 2 H2O <-> L-Glutamine + L-Histidine + L-Lysine  (cytoplasm)

131. Metabolism (Formation/Degradation) of GlnLysLys
   Glutaminyl-Lysyl-Lysine + 2 H2O <-> L-Glutamine + 2 L-Lysine  (cytoplasm)

132. Metabolism (Formation/Degradation) of GlnLysTrp
   Glutaminyl-Lysyl-Tryptophan + 2 H2O <-> L-Glutamine + L-Lysine + L-Tryptophan  (cytoplasm)

133. Metabolism (Formation/Degradation) of GlnTrpGlu
   Glutaminyl-Tryptophanyl-Glutamate + 2 H2O <-> L-Glutamine + L-Glutamate + L-Tryptophan  (cytoplasm)

134. Metabolism (Formation/Degradation) of GlntyrLeu
   Glutaminyl-Tyrosyl-Leucine + 2 H2O <-> L-Glutamine + L-Leucine + L-Tyrosine  (cytoplasm)

135. Metabolism (Formation/Degradation) of HisGluGln
   2 H2O + Histidyl-Glutamyl-Glutamine <-> L-Glutamine + L-Glutamate + L-Histidine  (cytoplasm)

136. Metabolism (Formation/Degradation) of HisMetGln
   2 H2O + Histidyl-Methionyl-Glutamine <-> L-Glutamine + L-Histidine + L-Methionine  (cytoplasm)

137. Metabolism (Formation/Degradation) of IleGlnGlu
   2 H2O + Isolecyl-Glutaminyl-Glutamate <-> L-Glutamine + L-Glutamate + L-Isoleucine  (cytoplasm)

138. Metabolism (Formation/Degradation) of LysGlnPhe
   2 H2O + Lysyl-Glutaminyl-Phenylalanine <-> L-Glutamine + L-Lysine + L-Phenylalanine  (cytoplasm)

139. Metabolism (Formation/Degradation) of MetGlntyr
   2 H2O + Methionyl-Glutaminyl-Tyrosine <-> L-Glutamine + L-Methionine + L-Tyrosine  (cytoplasm)

140. Metabolism (Formation/Degradation) of PheGlnPhe
   2 H2O + Phenylalanyl-Glutaminyl-Phenylalanine <-> L-Glutamine + 2 L-Phenylalanine  (cytoplasm)

141. Metabolism (Formation/Degradation) of PhetyrGln
   2 H2O + Phenylalanyl-Tyrosinyl-Glutamine <-> L-Glutamine + L-Phenylalanine + L-Tyrosine  (cytoplasm)

142. Metabolism (Formation/Degradation) of ProGlnPro
   2 H2O + Prolyl-Glutaminyl-Proline <-> L-Glutamine + 2 L-Proline  (cytoplasm)

143. Metabolism (Formation/Degradation) of ProValGln
   2 H2O + Prolyl-Valyl-Glutamine <-> L-Glutamine + L-Proline + L-Valine  (cytoplasm)

144. Metabolism (Formation/Degradation) of ThrGlnGlu
   2 H2O + Threonyl-Glutaminyl-Glutamate <-> L-Glutamine + L-Glutamate + L-Threonine  (cytoplasm)

145. Metabolism (Formation/Degradation) of ThrGlntyr
   2 H2O + Threonyl-Glutaminyl-Tyrosine <-> L-Glutamine + L-Threonine + L-Tyrosine  (cytoplasm)

146. Metabolism (Formation/Degradation) of TrpGlnGln
   2 H2O + Tryptophanyl-Glutaminyl-Glutamine <-> 2 L-Glutamine + L-Tryptophan  (cytoplasm)

147. Metabolism (Formation/Degradation) of TrptyrGln
   2 H2O + Tryptophanyl-Tyrosyl-Glutamine <-> L-Glutamine + L-Tryptophan + L-Tyrosine  (cytoplasm)

148. Metabolism (Formation/Degradation) of HisTrpHis
   2 H2O + Histidyl-Tryptophanyl-Histidine <-> 2 L-Histidine + L-Tryptophan  (cytoplasm)

149. Metabolism (Formation/Degradation) of GluMetHis
   Glutamyl-Methioninyl-Histidine + 2 H2O <-> L-Glutamate + L-Histidine + L-Methionine  (cytoplasm)

150. Metabolism (Formation/Degradation) of GluGlu
   Glutamyl-Glutamate + H2O <-> 2 L-Glutamate  (cytoplasm)

151. Metabolism (Formation/Degradation) of GluIleLys
   Glutamyl-Isoleucyl-Lysine + 2 H2O <-> L-Glutamate + L-Isoleucine + L-Lysine  (cytoplasm)

152. Metabolism (Formation/Degradation) of GluLeu
   Glutamyl-Leucine + H2O <-> L-Glutamate + L-Leucine  (cytoplasm)

153. Metabolism (Formation/Degradation) of GluMet
   Glutamyl-Methionine + H2O <-> L-Glutamate + L-Methionine  (cytoplasm)

154. Metabolism (Formation/Degradation) of GluThr
   Glutamyl-Threonine + H2O <-> L-Glutamate + L-Threonine  (cytoplasm)

155. Metabolism (Formation/Degradation) of HisGlu
   H2O + Histidyl-Glutamate <-> L-Glutamate + L-Histidine  (cytoplasm)

156. Metabolism (Formation/Degradation) of HisLysGlu
   2 H2O + Histidyl-Lysyl-Glutamate <-> L-Glutamate + L-Histidine + L-Lysine  (cytoplasm)

157. Metabolism (Formation/Degradation) of LysGluGlu
   2 H2O + Lysyl-Glutamyl-Glutamate <-> 2 L-Glutamate + L-Lysine  (cytoplasm)

158. Metabolism (Formation/Degradation) of ProGluLys
   2 H2O + Prolyl-Glutamatsyl-Lysine <-> L-Glutamate + L-Lysine + L-Proline  (cytoplasm)

159. Metabolism (Formation/Degradation) of SerGlyGlu
   2 H2O + Seryl-Glycyl-Glutamate <-> L-Glutamate + Glycine + L-Serine  (cytoplasm)

160. Metabolism (Formation/Degradation) of TrpGluGly
   2 H2O + Tryptophanyl-Glutamyl-Glycine <-> L-Glutamate + Glycine + L-Tryptophan  (cytoplasm)

161. Metabolism (Formation/Degradation) of TrpGluLeu
   2 H2O + Tryptophanyl-Glutamyl-Leucine <-> L-Glutamate + L-Leucine + L-Tryptophan  (cytoplasm)

162. Metabolism (Formation/Degradation) of TrpGluPro
   2 H2O + Tryptophanyl-Glutamyl-Proline <-> L-Glutamate + L-Proline + L-Tryptophan  (cytoplasm)

163. Metabolism (Formation/Degradation) of TrpGlutyr
   2 H2O + Tryptophanyl-Glutamyl-Tyrosine <-> L-Glutamate + L-Tryptophan + L-Tyrosine  (cytoplasm)

164. Metabolism (Formation/Degradation) of TrpThrGlu
   2 H2O + Tryptophanyl-Threonyl-Glutamate <-> L-Glutamate + L-Threonine + L-Tryptophan  (cytoplasm)

165. Metabolism (Formation/Degradation) of TyrGlu
   H2O + Tyrosyl-Glutamate <-> L-Glutamate + L-Tyrosine  (cytoplasm)

166. Metabolism (Formation/Degradation) of GlytyrLys
   Glycyl-Tyrosyl-Lysine + 2 H2O <-> Glycine + L-Lysine + L-Tyrosine  (cytoplasm)

167. Metabolism (Formation/Degradation) of GlyHisLys
   Glycyl-Histidyl-Lysine + 2 H2O <-> Glycine + L-Histidine + L-Lysine  (cytoplasm)

168. Metabolism (Formation/Degradation) of GlyLysPhe
   Glycyl-Lysyl-Phenylalanine + 2 H2O <-> Glycine + L-Lysine + L-Phenylalanine  (cytoplasm)

169. Metabolism (Formation/Degradation) of GlyValHis
   Glycyl-Valyl-Histidine + 2 H2O <-> Glycine + L-Histidine + L-Valine  (cytoplasm)

170. Metabolism (Formation/Degradation) of HisGlyLys
   2 H2O + Histidyl-Lysyl-Lysine <-> Glycine + L-Histidine + L-Lysine  (cytoplasm)

171. Metabolism (Formation/Degradation) of TrpGlyVal
   2 H2O + Tryptophanyl-Glycyl-Valine <-> Glycine + L-Tryptophan + L-Valine  (cytoplasm)

172. Metabolism (Formation/Degradation) of IleTrptyr
   2 H2O + Isolecyl-Tryptophanyl-Tyrosine <-> L-Isoleucine + L-Tryptophan + L-Tyrosine  (cytoplasm)

173. Metabolism (Formation/Degradation) of HisLysIle
   2 H2O + Histidyl-Lysyl-Isoleucine <-> L-Histidine + L-Isoleucine + L-Lysine  (cytoplasm)

174. Metabolism (Formation/Degradation) of HisHisLys
   2 H2O + Histidyl-Histidyl-Lysine <-> 2 L-Histidine + L-Lysine  (cytoplasm)

175. Metabolism (Formation/Degradation) of HisLysThr
   2 H2O + Histidyl-Lysyl-Threonine <-> L-Histidine + L-Lysine + L-Threonine  (cytoplasm)

176. Metabolism (Formation/Degradation) of HisLysVal
   2 H2O + Histidyl-Lysyl-Valine <-> L-Histidine + L-Lysine + L-Valine  (cytoplasm)

177. Metabolism (Formation/Degradation) of HisMet
   H2O + Histidyl-Methionine <-> L-Histidine + L-Methionine  (cytoplasm)

178. Metabolism (Formation/Degradation) of HisProLys
   2 H2O + Histidyl-Prolyl-Lysine <-> L-Histidine + L-Lysine + L-Proline  (cytoplasm)

179. Metabolism (Formation/Degradation) of MetHisLys
   2 H2O + Methionyl-Histidyl-Lysine <-> L-Histidine + L-Lysine + L-Methionine  (cytoplasm)

180. Metabolism (Formation/Degradation) of PheLeuHis
   2 H2O + Phenylalanyl-Leucyl-Histidine <-> L-Histidine + L-Leucine + L-Phenylalanine  (cytoplasm)

181. Metabolism (Formation/Degradation) of ProHis
   H2O + Prolyl-Histidine <-> L-Histidine + L-Proline  (cytoplasm)

182. Metabolism (Formation/Degradation) of ProHistyr
   2 H2O + Prolyl-Histidyl-Tyrosine <-> H+ + L-Histidine + L-Proline + L-Tyrosine  (cytoplasm)

183. Metabolism (Formation/Degradation) of SerLysHis
   2 H2O + Seryl-Lysyl-Histidine <-> L-Histidine + L-Lysine + L-Serine  (cytoplasm)

184. Metabolism (Formation/Degradation) of SerTrpHis
   2 H2O + Seryl-Tryptophanyl-Histidine <-> L-Histidine + L-Serine + L-Tryptophan  (cytoplasm)

185. Metabolism (Formation/Degradation) of ThrHisHis
   2 H2O + Threonyl-Histidinyl-Histidine <-> 2 L-Histidine + L-Threonine  (cytoplasm)

186. Metabolism (Formation/Degradation) of TrpHisMet
   2 H2O + Tryptophanyl-Histidyl-Methionine <-> L-Histidine + L-Methionine + L-Tryptophan  (cytoplasm)

187. Metabolism (Formation/Degradation) of MetMetIle
   2 H2O + Methionyl-Methionyl-Isoleucine <-> L-Isoleucine + 2 L-Methionine  (cytoplasm)

188. Metabolism (Formation/Degradation) of IleProLys
   2 H2O + Isolecyl-Prolyl-Lysine <-> L-Isoleucine + L-Lysine + L-Proline  (cytoplasm)

189. Metabolism (Formation/Degradation) of LysPheIle
   2 H2O + Lysyl-Phenylalanyl-Isoleucine <-> L-Isoleucine + L-Lysine + L-Phenylalanine  (cytoplasm)

190. Metabolism (Formation/Degradation) of LystyrIle
   2 H2O + Lysyl-Tyrosyl-Isoleucine <-> L-Isoleucine + L-Lysine + L-Tyrosine  (cytoplasm)

191. Metabolism (Formation/Degradation) of TrpIleLys
   2 H2O + Tryptophanyl-Isoleucyl-Lysine <-> L-Isoleucine + L-Lysine + L-Tryptophan  (cytoplasm)

192. Metabolism (Formation/Degradation) of TrpIleTrp
   2 H2O + Tryptophanyl-Isoleucyl-Tryptophan <-> L-Isoleucine + 2 L-Tryptophan  (cytoplasm)

193. Metabolism (Formation/Degradation) of TrpThrIle
   2 H2O + Tryptophanyl-Threonyl-Isoleucine <-> L-Isoleucine + L-Threonine + L-Tryptophan  (cytoplasm)

194. Metabolism (Formation/Degradation) of PhePheThr
   2 H2O + Phenylalanyl-Phenylalaninyl-Threonine <-> 2 L-Phenylalanine + L-Threonine  (cytoplasm)

195. Metabolism (Formation/Degradation) of LysValPhe
   2 H2O + Lysyl-Valyl-Phenylalanine <-> L-Lysine + L-Phenylalanine + L-Valine  (cytoplasm)

196. Metabolism (Formation/Degradation) of LysLysLys
   2 H2O + Lysyl-Lysyl-Lysine <-> 3 L-Lysine  (cytoplasm)

197. Metabolism (Formation/Degradation) of LysValTrp
   2 H2O + Lysyl-Valyl-Tryptophan <-> L-Lysine + L-Tryptophan + L-Valine  (cytoplasm)

198. Metabolism (Formation/Degradation) of PheLysPro
   2 H2O + Phenylalanyl-Lysyl-Proline <-> L-Lysine + L-Phenylalanine + L-Proline  (cytoplasm)

199. Metabolism (Formation/Degradation) of PheThrLys
   2 H2O + Phenylalanyl-Threonyl-Lysine <-> L-Lysine + L-Phenylalanine + L-Threonine  (cytoplasm)

200. Metabolism (Formation/Degradation) of PhetyrLys
   2 H2O + Phenylalanyl-Tyrosinyl-Lysine <-> L-Lysine + L-Phenylalanine + L-Tyrosine  (cytoplasm)

201. Metabolism (Formation/Degradation) of ProLysPro
   2 H2O + Prolyl-Lysyl-Proline <-> L-Lysine + 2 L-Proline  (cytoplasm)

202. Metabolism (Formation/Degradation) of ProTrpLys
   2 H2O + Prolyl-Tryptophanyl-Lysine <-> L-Lysine + L-Proline + L-Tryptophan  (cytoplasm)

203. Metabolism (Formation/Degradation) of SerPheLys
   2 H2O + Seryl-Phenylalanyl-Lysine <-> L-Lysine + L-Phenylalanine + L-Serine  (cytoplasm)

204. Metabolism (Formation/Degradation) of TrpLys
   H2O + Tryptophanyl-Lysine <-> L-Lysine + L-Tryptophan  (cytoplasm)

205. Metabolism (Formation/Degradation) of ValLystyr
   2 H2O + Valyl-Lysyl-Tyrosine <-> L-Lysine + L-Tyrosine + L-Valine  (cytoplasm)

206. Metabolism (Formation/Degradation) of Leutyrtyr
   2 H2O + Leucyl-Tyrosyl-Tyrosine <-> L-Leucine + 2 L-Tyrosine  (cytoplasm)

207. Metabolism (Formation/Degradation) of LeuLeuTrp
   2 H2O + Leucyl-Leucyl-Tryptophan <-> 2 L-Leucine + L-Tryptophan  (cytoplasm)

208. Metabolism (Formation/Degradation) of LeuPro
   H2O + Leucyl-Proline <-> L-Leucine + L-Proline  (cytoplasm)

209. Metabolism (Formation/Degradation) of LeuSerTrp
   2 H2O + Leucyl-Seryl-Tryptophan <-> L-Leucine + L-Serine + L-Tryptophan  (cytoplasm)

210. Metabolism (Formation/Degradation) of LeuTrp
   H2O + Leucyl-Tryptophan <-> L-Leucine + L-Tryptophan  (cytoplasm)

211. Metabolism (Formation/Degradation) of LeuVal
   H2O + Leucyl-Valine <-> L-Leucine + L-Valine  (cytoplasm)

212. Metabolism (Formation/Degradation) of PheLeu
   H2O + Phenylalanyl-Leucine <-> L-Leucine + L-Phenylalanine  (cytoplasm)

213. Metabolism (Formation/Degradation) of PheTrpLeu
   2 H2O + Phenylalanyl-Tryptophanyl-Leucine <-> L-Leucine + L-Phenylalanine + L-Tryptophan  (cytoplasm)

214. Metabolism (Formation/Degradation) of TrpLeuVal
   2 H2O + Tryptophanyl-Leucyl-Valine <-> L-Leucine + L-Tryptophan + L-Valine  (cytoplasm)

215. Metabolism (Formation/Degradation) of TrpProLeu
   2 H2O + Tryptophanyl-Prolyl-Leucine <-> L-Leucine + L-Proline + L-Tryptophan  (cytoplasm)

216. Metabolism (Formation/Degradation) of ValLeuPhe
   2 H2O + Valyl-Leucyl-Phenylalanine <-> L-Leucine + L-Phenylalanine + L-Valine  (cytoplasm)

217. Metabolism (Formation/Degradation) of MetTrpPhe
   2 H2O + Methionyl-Tryptophanyl-Phenylalanine <-> L-Methionine + L-Phenylalanine + L-Tryptophan  (cytoplasm)

218. Metabolism (Formation/Degradation) of ThrtyrMet
   2 H2O + Threonyl-Tyrosyl-Methionine <-> L-Methionine + L-Threonine + L-Tyrosine  (cytoplasm)

219. Metabolism (Formation/Degradation) of TrpMetVal
   2 H2O + Tryptophanyl-Methionyl-Valine <-> L-Methionine + L-Tryptophan + L-Valine  (cytoplasm)

220. Metabolism (Formation/Degradation) of TyrValMet
   2 H2O + Tyrosyl-Valyl-Methionine <-> L-Methionine + L-Tyrosine + L-Valine  (cytoplasm)

221. Metabolism (Formation/Degradation) of Phetyr
   H2O + Phenylalanyl-Tyrosine <-> L-Phenylalanine + L-Tyrosine  (cytoplasm)

222. Metabolism (Formation/Degradation) of PhePhe
   H2O + Phenylalanyl-Phenylalanine <-> 2 L-Phenylalanine  (cytoplasm)

223. Metabolism (Formation/Degradation) of PheSerTrp
   2 H2O + Phenylalanyl-Seryl-Tryptophan <-> L-Phenylalanine + L-Serine + L-Tryptophan  (cytoplasm)

224. Metabolism (Formation/Degradation) of ProPhe
   H2O + Prolyl-Phenylalanine <-> L-Phenylalanine + L-Proline  (cytoplasm)

225. Metabolism (Formation/Degradation) of TrpPhe
   H2O + Tryptophanyl-Phenylalanine <-> L-Phenylalanine + L-Tryptophan  (cytoplasm)

226. Metabolism (Formation/Degradation) of TyrPhetyr
   2 H2O + Tyrosyl-Phenylalanyl-Tyrosine <-> L-Phenylalanine + 2 L-Tyrosine  (cytoplasm)

227. Metabolism (Formation/Degradation) of TyrTrpPhe
   2 H2O + Tyrosyl-Tryptophanyl-Phenylalanine <-> L-Phenylalanine + L-Tryptophan + L-Tyrosine  (cytoplasm)

228. Metabolism (Formation/Degradation) of ValTrpPhe
   2 H2O + Valyl-Tryptophanyl-Phenylalanine <-> L-Phenylalanine + L-Tryptophan + L-Valine  (cytoplasm)

229. Metabolism (Formation/Degradation) of ProTrpThr
   2 H2O + Prolyl-Tryptophanyl-Threonine <-> L-Proline + L-Threonine + L-Tryptophan  (cytoplasm)

230. Metabolism (Formation/Degradation) of ProProPro
   2 H2O + Prolyl-Prolyl-Proline <-> 3 L-Proline  (cytoplasm)

231. Metabolism (Formation/Degradation) of TrpProVal
   2 H2O + Tryptophanyl-Prolyl-Valine <-> L-Proline + L-Tryptophan + L-Valine  (cytoplasm)

232. Metabolism (Formation/Degradation) of ValProTrp
   2 H2O + Valyl-Prolyl-Tryptophan <-> L-Proline + L-Tryptophan + L-Valine  (cytoplasm)

233. Metabolism (Formation/Degradation) of TrpGlyLeu
   Glycylleucine + L-Tryptophan <-> H2O + Tryptophanyl-Glycyl-Leucine  (cytoplasm)

234. Metabolism (Formation/Degradation) of TrpGlyPhe
   Glycyl-Phenylalanine + L-Tryptophan <-> H2O + Tryptophanyl-Glycyl-Phenylalanine  (cytoplasm)

235. Metabolism (Formation/Degradation) of TrpProGly
   L-Prolinylglycine + L-Tryptophan <-> H2O + H+ + Tryptophanyl-Prolyl-Glycine  (cytoplasm)

236. Metabolism (Formation/Degradation) of TrpSertyr
   2 H2O + Tryptophanyl-Seryl-Tyrosine <-> L-Serine + L-Tryptophan + L-Tyrosine  (cytoplasm)

237. Metabolism (Formation/Degradation) of TrpThrtyr
   2 H2O + Tryptophanyl-Threonyl-Tyrosine <-> L-Threonine + L-Tryptophan + L-Tyrosine  (cytoplasm)

238. Metabolism (Formation/Degradation) of TyrThr
   H2O + Tyrosyl-Threonine <-> L-Threonine + L-Tyrosine  (cytoplasm)

239. Metabolism (Formation/Degradation) of Trptyrtyr
   2 H2O + Tryptophanyl-Tyrosyl-Tyrosine <-> L-Tryptophan + 2 L-Tyrosine  (cytoplasm)

240. Metabolism (Formation/Degradation) of ValTrpVal
   2 H2O + Valyl-Tryptophanyl-Valine <-> L-Tryptophan + 2 L-Valine  (cytoplasm)

241. Metabolism (Formation/Degradation) of ValVal
   H2O + Valyl-Valine <-> 2 L-Valine  (cytoplasm)

242. Metabolism (Formation/Degradation) of Tyrtyr
   H2O + Tyrosyl-Tyrosine <-> 2 L-Tyrosine  (cytoplasm)